Mergem of new_model translated to metanetx (mergem v1.1.0) (natJimenez/eukaryo_methods): Drug metabolism - other enzymes
Organism: an organism or community that the file does not name
18 reactions and 22 genes.
The model file names no subsystems; reactions are grouped by the subsystem or pathway that their identifiers have in BiGG, VMH, KEGG or MetaCyc, so a group may be only a fragment of its pathway.

- 5-Fluorodihydrouracil + H2O <=> 2-Fluoro-3-Ureidopropionic Acid + H+ in the cytosol. 5,6-Dihydro-5-Fluorouracil Amidohydrolase, encoded by hhh:CLM76_07955 or aal:EP13_00620 or cps:CPS_4055.
- H2O + 2 H+ + 2-Fluoro-3-Ureidopropionic Acid => Alpha-Fluoro-Beta-Alanine + Co2 + Nh3 in the cytosol. Alpha-Fluoro-Beta-Ureidopropionic Acid Amidohydrolase, encoded by hag:BB497_05885.
- Floxuridine + Atp <=> 5-Fluorodeoxyuridine Monophosphate + Adp + H+ in the cytosol. Atp:5-Fluorodeoxyuridine 5'-Phosphotransferase, encoded by leq:BCB68_08555 or cher:DK880_00939.
- 6-Thioinosine-5'-Triphosphate + H2O => 6-Thioinosine 5'-Monophosphate + Ppi + H+ in the cytosol. Inosine Triphosphate Pyrophosphatase, encoded by cher:DK880_00092.
- Mercaptopurine + Prpp <=> 6-Thioinosine 5'-Monophosphate + Ppi + H+ in the cytosol. 6-Thioinosine 5'-Monophosphate:Diphosphate Phospho-D-Ribosyltransferase, encoded by keb:GXN75_00765 or aur:HMPREF9243_1173.
- S-Adenosyl-L-Methionine + 6-Thioinosine 5'-Monophosphate <=> S-Adenosyl-Homocysteine + H+ + 6-Methylthioinosine-5'-Monophosphate in the cytosol. S-Adenosyl-L-Methionine:6-Thioinosine 5'-Monophosphate S-Methyltransferase, encoded by sja:SJ2017_0675.
- S-Adenosyl-L-Methionine + 6-Thioguanosine Monophosphate <=> 6-Methylthioguanosine Monophosphate + S-Adenosyl-Homocysteine + H+ in the cytosol. S-Adenosyl-L-Methionine:6-Thioguanosine Monophosphate S-Methyltransferase, encoded by sja:SJ2017_0675.
- 6-Methylmercaptopurine + Prpp <=> 6-Methylthioinosine-5'-Monophosphate + Ppi + H+ in the cytosol. 6-Methylthiopurine 5'-Monophosphate Ribonucleotide:Diphosphate Phospho-D-Ribosyltransferase, encoded by keb:GXN75_00765 or aur:HMPREF9243_1173.
- H2O + Nad + 6-Thioinosine 5'-Monophosphate <=> 6-Thioxanthine 5'-Monophosphate + Nadh + H+ in the cytosol. 6-Thioinosine 5'-Monophosphate:Nad+ Oxidoreductase, encoded by kst:KSMBR1_3246 or lau:G293_03975 or chy:CHY_0137.
- H2O + Atp + L-Glutamine + 6-Thioxanthine 5'-Monophosphate <=> 6-Thioguanosine Monophosphate + Ppi + Amp + L-Glutamate + 3 H+ in the cytosol. 6-Thioxanthine 5'-Monophosphate:L-Glutamine Amido-Ligase (Amp-Forming), encoded by agw:QT03_C0001G0465.
- Thioguanine + Prpp <=> 6-Thioguanosine Monophosphate + Ppi + H+ in the cytosol. 6-Thioguanosine Monophosphate:Diphosphate Phospho-D-Ribosyltransferase, encoded by keb:GXN75_00765 or aur:HMPREF9243_1173.
- Thiopurine + S-Adenosyl-L-Methionine => Thiopurine S-Methylether + S-Adenosyl-Homocysteine + H+ in the cytosol. S-Adenosyl-L-Methionine:Thiopurine S-Methyltransferase, encoded by sja:SJ2017_0675.
- Acetylhydrazine + Acetyl-Coa => Diacetylhydrazine + Coa in the cytosol. Acetyl-Coa:Acetylhydrazine N-Acetyltransferase, encoded by palb:EJC50_24400.
- Isoniazid + Acetyl-Coa => N-Acetylisoniazid + Coa in the cytosol. Acetyl-Coa: Isoniazid N-Acetyltransferase, encoded by palb:EJC50_24400.
- Sn-38G + H2O <=> Sn-38 + Beta-D-Glucuronic Acid in the cytosol. Sn38 Glucuronide Glucuronosohydrolase, encoded by ckn:Calkro_0120.
- 5-Fu + Prpp => 5-Fluorouridine Monophosphate + Ppi + H+ in the cytosol. 5-Fluorouridine Monophosphate:Diphosphate Phospho-Alpha-D-Ribosyl-Transferase, encoded by sgn:SGRA_p0058.
- 5-Fluorouridine + Atp <=> 5-Fluorouridine Monophosphate + Adp + H+ in the cytosol. Atp:5-Fluorouridine 5'-Phosphotransferase, encoded by ean:Eab7_1914 or fli:Fleli_3851 or cazo:G3A45_03650 or ldb:Ldb0516.
- Ribose 1-Phosphate + 5-Fu => 5-Fluorouridine + Phosphate in the cytosol. 5-Fluorouridine:Phosphate Alpha-D-Ribosyltransferase, encoded by nba:CUN60_03355.

Genes: hhh:CLM76_07955, aal:EP13_00620, cps:CPS_4055, leq:BCB68_08555, cher:DK880_00939, cher:DK880_00092, ean:Eab7_1914, fli:Fleli_3851, cazo:G3A45_03650, ldb:Ldb0516, keb:GXN75_00765, aur:HMPREF9243_1173, sja:SJ2017_0675, palb:EJC50_24400, ckn:Calkro_0120, kst:KSMBR1_3246, lau:G293_03975, chy:CHY_0137, sgn:SGRA_p0058, hag:BB497_05885, agw:QT03_C0001G0465, nba:CUN60_03355